ModelinRefCondition_dcamp (SystemsBioinformatics/cbmpy): Cysteine Metabolism
Organism: an organism or community that the file does not name
6 reactions.
The model file names no subsystems; reactions are grouped by the subsystem or pathway that their identifiers have in BiGG, VMH, KEGG or MetaCyc, so a group may be only a fragment of its pathway.

reaction | equation | compartment | EC | gene rule | PMID
adenylyl-sulfate kinase | ATP + Adenosine 5'-phosphosulfate → ADP + H+ + 3'-Phosphoadenylyl sulfate | cytosol | 2.7.1.25 | - | -
phosphoadenylyl-sulfate reductase (thioredoxin) | 3'-Phosphoadenylyl sulfate + Reduced thioredoxin → 2 H+ + Adenosine 3',5'-bisphosphate + Sulfite + Oxidized thioredoxin | cytosol | 1.8.4.8 | - | -
3',5'-bisphosphate nucleotidase | H2O + Adenosine 3',5'-bisphosphate → Phosphate + AMP | cytosol | 3.1.3.7, 3.1.3.97 | - | -
Alanyl aminopeptidase (cys-gly) | Cys-Gly + H2O → Glycine + L-Cysteine | cytosol | 3.4.11.1, 3.4.11.2, 3.4.11.23 | - | -
cysteine transaminase | 2-Oxoglutarate + L-Cysteine ⇌ L-Glutamate + Mercaptopyruvate | cytosol | 2.6.1.1, 2.6.1.3 | - | -
cysteine synthase | O-Acetyl-L-serine + Hydrogen sulfide → H+ + Acetate + L-Cysteine | cytosol | 2.5.1.47, 2.5.1.65 | - | -